Histidine metabolism in Enterococcus faecalis T8
Subsystem of AGORA2 Enterococcus faecalis T8, a genome-scale metabolic model of Enterococcus faecalis T8, version 2.01. It holds 4 reactions and 5 genes.

reaction | equation | compartment | EC | gene rule | PMID
FGLU: formimidoylglutamase | N-Formimidoyl-L-glutamate + Water + proton => Formamide + L-glutamate | cytosol | 3.5.3.8 | EFYG_RS09655 | -
HISD: Histidase | L-histidine => Ammonium + Urocanate | cytosol | 4.3.1.3 | WP_002384489.1 | -
IMACTD: Imidazole Acetaldeyde Dehydrogenase | Water + imidazole-4-acetaldehyde + Nicotinamide adenine dinucleotide => 2 proton + imidazol-4-ylacetate + Nicotinamide adenine dinucleotide - reduced | cytosol | 1.2.1.3 | WP_002361555.1 or WP_002357511.1 | -
NFASPAH: N-Formyl-L-aspartate amidohydrolase | Water + N-Formyl-L-aspartate <=> L-aspartate + Formate | cytosol | - | EFYG_RS17125 | -